NAD Biosynthesis in Saccharomyces cerevisiae S288C
Subsystem of OptFlux repository model iMM904, a genome-scale metabolic model of Saccharomyces cerevisiae S288C. It holds 24 reactions and 13 genes.

1. NAD diphosphatase peroxisomal, EC 3.6.1.22
   H2O + NAD+ → AMP + 2 H + NMN  (peroxisome)
   Genes: NPY1

2. NAD kinase, EC 2.7.1.23
   ATP + NAD+ → ADP + H + NADP+  (cytosol)
   Genes: UTR1 or YEF1 or POS5

3. NAD kinase mitochondrial, EC 2.7.1.23
   ATP + NAD+ → ADP + H + NADP+  (mitochondria)
   Genes: YEF1 or UTR1 or POS5

4. NAD nucleosidase, EC 3.2.2.5
   H2O + NAD+ → ADPribose + H + Nicotinamide  (cytosol)

5. nicotinamidase reversible, EC 3.5.1.19
   H2O + Nicotinamide ⇌ Nicotinate + Ammonium  (cytosol)
   Genes: PNC1

6. NAPRTase, EC 2.4.2.11
   H + Nicotinate + 5 Phospho alpha D ribose 1 diphosphate → Nicotinate D ribonucleotide + Diphosphate  (cytosol)
   Genes: NPT1

7. nicotinate nucleotide adenylyltransferase, EC 2.7.7.18
   ATP + H + Nicotinate D ribonucleotide → Deamino NAD + Diphosphate  (cytosol)
   Genes: NMA1

8. NAD synthase nh3, EC 6.3.1.5
   ATP + Deamino NAD + Ammonium → AMP + H + NAD+ + Diphosphate  (cytosol)
   Genes: QNS1

9. Nicotinamide N methyltransferase, EC 2.1.1.1
   S Adenosyl L methionine + Nicotinamide → 1 Methylnicotinamide + S Adenosyl L homocysteine  (cytosol)
   Genes: NNT1

10. purine nucleoside phosphorylase, EC 2.4.2.1
   Phosphate + N Ribosylnicotinamide ⇌ H + Nicotinamide + alpha D Ribose 1 phosphate  (cytosol)

11. NAD nucleosidase mitochondrial, EC 3.2.2.5
   H2O + NAD+ → ADPribose + H + Nicotinamide  (mitochondria)

12. nicotinamidase reversible mitochondrial, EC 3.5.1.19
   H2O + Nicotinamide ⇌ Nicotinate + Ammonium  (mitochondria)
   Genes: PNC1

13. NAPRTase mitochondrial, EC 2.4.2.11
   H + Nicotinate + 5 Phospho alpha D ribose 1 diphosphate → Nicotinate D ribonucleotide + Diphosphate  (mitochondria)
   Genes: NPT1

14. nicotinate nucleotide adenylyltransferase mitochondrial, EC 2.7.7.18
   ATP + H + Nicotinate D ribonucleotide → Deamino NAD + Diphosphate  (mitochondria)
   Genes: NMA1

15. NADP phosphatase, EC 3.1.3.-, 3.1.3.1, 3.1.3.2
   H2O + NADP+ → NAD+ + Phosphate  (cytosol)

16. NADP phosphatase, EC 3.1.3.-, 3.1.3.1, 3.1.3.2
   H2O + NADP+ → NAD+ + Phosphate  (mitochondria)

17. NAD synthase nh3 nuclear, EC 6.3.1.5
   ATP + Deamino NAD + Ammonium → AMP + H + NAD+ + Diphosphate  (nucleus)
   Genes: QNS1

18. nicotinamide nucleotide adenylyltransferase mitochondrial, EC 2.7.7.1
   ATP + H + NMN → NAD+ + Diphosphate  (mitochondria)
   Genes: NMA1

19. nicotinate nucleotide diphosphorylase carboxylating, EC 2.4.2.19
   2 H + 5 Phospho alpha D ribose 1 diphosphate + Quinolinate → CO2 + Nicotinate D ribonucleotide + Diphosphate  (cytosol)
   Genes: BNA6

20. nicotinate nucleotide diphosphorylase carboxylating mitochondrial, EC 2.4.2.19
   2 H + 5 Phospho alpha D ribose 1 diphosphate + Quinolinate → CO2 + Nicotinate D ribonucleotide + Diphosphate  (mitochondria)
   Genes: BNA6

21. purine nucleoside phosphorylase Adenosine mitochondrial, EC 2.4.2.1
   Adenosine + Phosphate ⇌ Adenine + alpha D Ribose 1 phosphate  (mitochondria)
   Genes: PNP1

22. purine nucleoside phosphorylase Guanosine mitochondrial, EC 2.4.2.1
   Guanosine + Phosphate ⇌ Guanine + alpha D Ribose 1 phosphate  (mitochondria)
   Genes: PNP1

23. ribosylnicotinamide kinase, EC 2.7.1.22
   ATP + N Ribosylnicotinamide → ADP + H + NMN  (cytosol)
   Genes: NRK1

24. nicotinamide nucleotide adenylyltransferase, EC 2.7.7.1
   ATP + H + NMN → NAD+ + Diphosphate  (cytosol)
   Genes: NMA2

Genes: NPY1, UTR1, YEF1, POS5, QNS1, NPT1, NMA2, NMA1, PNC1, BNA6, NNT1, PNP1, NRK1